Reactions with no subsystem in Prevotella copri 1 (metagenomic species pangenome msp_0041) (part 1 of 3)
Subsystem of Gut microbiome atlas model msp_0041, a genome-scale metabolic model of Prevotella copri 1 (metagenomic species pangenome msp_0041). It holds 553 reactions.

1. Cyclobutadipyrimidine (in DNA) pyrimidine-lyase (rxn00027), EC 4.1.99.3
   Cyclobutadipyrimidine <=> 2 H+ + 2 Pyrimidine 5'-deoxynucleotide  (cytosol)

2. Raffinose:raffinose alpha-D-galactosyltransferase (rxn00031), EC 2.4.1.166
   2 Melitose <=> Sucrose + 1F-alpha-D-Galactosylraffinose  (cytosol)

3. 4-(4-Deoxy-beta-D-gluc-4-enuronosyl)-D-galacturonate lyase (rxn00047), EC 4.2.2.6
   4-(4-Deoxy-beta-D-gluc-4-enuronosyl)-D-galacturonate => 2 5-Dehydro-4-deoxy-D-glucuronate  (cytosol)

4. NADH:hydrogen-peroxide oxidoreductase (rxn00066), EC 1.11.1.1
   NADH + H2O2 + H+ => 2 H2O + NAD  (cytosol)

5. Triphosphate phosphohydrolase (rxn00106), EC 3.6.1.25, 3.6.1.1
   Phosphate + PPi => H2O + Triphosphate  (cytosol)

6. ATP:polyphosphate phosphotransferase (rxn00104), EC 2.7.4.1
   ADP + H+ + Triphosphate => ATP + PPi  (cytosol)

7. adenylate kinase (Inorganic triphosphate) (rxn10052), EC 2.7.4.3
   AMP + H+ + Triphosphate <=> ADP + PPi  (cytosol)

8. D-Mannose-6-phosphate ketol-isomerase (rxn00559), EC 5.3.1.8
   D-mannose-6-phosphate <=> D-fructose-6-phosphate  (cytosol)

9. Pyrophosphate:D-fructose-6-phosphate 1-phosphotransferase (rxn00551), EC 2.7.1.90
   PPi + D-fructose-6-phosphate => Phosphate + H+ + D-fructose-1,6-bisphosphate  (cytosol)

10. CTP:D-fructose-6-phosphate 1-phosphotransferase (rxn00554), EC 2.7.1.11
   CTP + D-fructose-6-phosphate => CDP + D-fructose-1,6-bisphosphate  (cytosol)

11. CTP:pyruvate O2-phosphotransferase (rxn00411), EC 2.7.1.40
   Phosphoenolpyruvate + CDP => Pyruvate + CTP  (cytosol)

12. Cystathionine L-homocysteine-lyase (deaminating) (rxn00950), EC 4.4.1.8
   H2O + Cystathionine <=> NH3 + Pyruvate + Homocysteine  (cytosol)

13. 2-Acetolactate pyruvate-lyase (carboxylating) (rxn02185), EC 2.2.1.6
   TPP + ALCTT <=> Pyruvate + 2-Hydroxyethyl-ThPP  (cytosol)

14. (2S)-2-{[1-(R)-carboxyethyl]amino}pentanoate dehydrogenase (NAD+, (rxn02650), EC 1.5.1.28
   NADH + Pyruvate + H+ + L-Norvaline => H2O + NAD + (2S)-2-{[1-(R)-Carboxyethyl]amino}pentanoate  (cytosol)

15. rxn05938, EC 1.2.7.1
   CoA + Pyruvate + Oxidizedferredoxin => CO2 + Acetyl-CoA + H+ + Reducedferredoxin  (cytosol)

16. Acetyl-CoA:citrate CoA-transferase (rxn00972), EC 2.8.3.10
   Acetyl-CoA + Citrate <=> Acetate + (3S)-Citryl-CoA  (cytosol)

17. O-Acetylhomoserine succinate-lyase (adding cysteine) (rxn03382), EC 2.5.1.48
   Selenocysteine + O-Acetylhomoserine <=> Acetate + H+ + Selenocystathionine  (cytosol)

18. Acetate:citrate-(pro-3S)-lyase(thiol-form) ligase (AMP-forming) (rxn06694), EC 6.2.1.22
   ATP + Acetate + H+ + Citrate (pro-3S)-lyase (thiol form) <=> PPi + AMP + Citrate (pro-3S)-lyase (acetyl form)  (cytosol)

19. Selenocystathionine Lysteine-lyase (deaminating) (rxn03374), EC 4.4.1.1
   H2O + Selenocystathionine <=> NH3 + 2-Oxobutyrate + Selenocysteine  (cytosol)

20. (S)-2-Aceto-2-hydroxybutanoate pyruvate-lyase (carboxylating) (rxn03194), EC 2.2.1.6
   2-Oxobutyrate + 2-Hydroxyethyl-ThPP => TPP + 2-Aceto-2-hydroxybutanoate  (cytosol)

21. D-xylulose-5-phosphate:thiamin diphosphate (rxn04676), EC 2.2.1.1, 2.2.1.3
   TPP + D-Xylulose5-phosphate <=> Glyceraldehyde3-phosphate + 2-(1,2-Dihydroxyethyl)-TPP  (cytosol)

22. D-Sedoheptulose-7-phosphate:thiamin diphosphate (rxn04678), EC 2.2.1.1
   TPP + Sedoheptulose7-phosphate <=> ribose-5-phosphate + 2-(1,2-Dihydroxyethyl)-TPP  (cytosol)

23. thiamin diphosphatase, extracellular (rxn09632), EC 3.1.3.2
   2 H2O + TPP => 2 Phosphate + 2 H+ + Thiamin  (cytosol)

24. Biomass_Bacteria
   54.613 H2O + 59.98 ATP + 0.001787 NAD + 4.5e-05 NADH + 0.000335 NADPH + 0.000112 NADP + 0.000168 CoA + 0.01128 NH3 + 0.000223 FAD + 0.000223 Pyridoxal phosphate + 0.000223 S-Adenosyl-L-methionine + 0.000279 Acetyl-CoA + 0.2557 L-Glutamate + 0.000223 Heme + 0.003008 Mn2+ + 0.5953 Glycine + 0.003008 Zn2+ + 0.4991 L-Alanine + 0.2091 GTP + 0.3334 L-Lysine + 0.2342 L-Aspartate + 0.000223 GSH + 0.00376 Sulfate + 0.2874 L-Arginine + 0.1298 CTP + 0.2557 L-Glutamine + 0.2097 L-Serine + 0.000223 TPP + 0.003008 Cu2+ + 0.1493 L-Methionine + 0.1401 UTP + 0.004512 Ca2+ + 0.05523 L-Tryptophan + 0.18 L-Phenylalanine + 0.134 L-Tyrosine + 3.1e-05 Malonyl-CoA + 9.8e-05 Succinyl-CoA + 0.08899 L-Cysteine + 0.000223 Tetrahydrofolate + 0.004512 Cl- + 0.4378 L-Leucine + 0.02481 dATP + 0.03327 Putrescine + 0.0921 L-Histidine + 0.000223 5-10-Methylenetetrahydrofolate + 0.2148 L-Proline + 0.2342 L-Asparagine + 0.003008 Co2+ + 0.4119 L-Valine + 0.2465 L-Threonine + 0.000223 10-Formyltetrahydrofolate + 0.000223 Chorismate + 0.000223 Riboflavin + 0.02561 dGTP + 0.007519 Mg + 0.006744 Spermidine + 0.2823 L-Isoleucine + 0.000223 5-Methyltetrahydrofolate + 0.02561 dCTP + 0.02481 TTP + 0.000223 Siroheme + 5.5e-05 Bactoprenyl diphosphate + 0.006767 Fe2+ + 0.006767 fe3 + 0.001345 two linked disacharide tripeptide murein units (uncrosslinked, middle of chain) + 0.000605 two disacharide linked murein units, tripeptide crosslinked tetrapeptide (A2pm->D-ala) (middle of chain) + 0.005381 two linked disacharide tetrapeptide murein units (uncrosslinked, middle of chain) + 0.005448 two disacharide linked murein units, tetrapeptide corsslinked tetrapeptide (A2pm->D-ala) (middle of chain) + 0.000673 three disacharide linked murein units (tetrapeptide crosslinked tetrapeptide (A2pm->D-ala) & tetrapeptide corsslinked tetrapeptide (A2pm->D-ala)) (middle of chain) => 59.81 ADP + 58.8062 Phosphate + 0.7498 PPi + 59.81 H+ + Biomass  (cytosol)

25. 2-oxobutanoate:ferredoxin 2-oxidoreductase (CoA-propionylating) (rxn05940), EC 1.2.7.1, 1.2.7.2
   CoA + 2-Oxobutyrate + Oxidizedferredoxin <=> CO2 + H+ + Propionyl-CoA + Reducedferredoxin  (cytosol)

26. L-Glutamate:ferredoxin oxidoreductase (transaminating) (rxn05760), EC 1.4.7.1
   2 L-Glutamate + Oxidizedferredoxin <=> 2-Oxoglutarate + L-Glutamine + 2 H+ + Reducedferredoxin  (cytosol)

27. dTDP-4-acetamido-4,6-dideoxy-D-glucose:2-oxoglutarate (rxn01998), EC 2.6.1.33
   CoA + 2-Oxoglutarate + H+ + dTDP-4-acetamido-4,6-dideoxy-D-glucose <=> Acetyl-CoA + L-Glutamate + dTDP-4-oxo-6-deoxy-D-glucose  (cytosol)

28. Acetyl-CoA:maltose O-acetyltransferase (rxn01133), EC 2.3.1.79
   Acetyl-CoA + Maltose => CoA + Acetyl-maltose  (cytosol)

29. Acetyl-CoA:kanamycin-B N6'-acetyltransferase (rxn01379), EC 2.3.1.82
   Acetyl-CoA + Bekanamycin => CoA + H+ + N6'-Acetylkanamycin-B  (cytosol)

30. Acetyl-CoA:chloramphenicol O3-acetyltransferase (rxn02199), EC 2.3.1.28
   Acetyl-CoA + Chloramphenicol => CoA + Chloramphenicol 3-acetate  (cytosol)

31. Acyl-CoA:beta-D-galactoside 6-acetyltransferase (rxn06190), EC 2.3.1.18
   Acetyl-CoA + beta-D-Galactoside => CoA + 6-Acetyl-beta-D-galactoside  (cytosol)

32. Acetyl-CoA:heparan-alpha-D-glucosaminide N-acetyltransferase (rxn06699), EC 2.3.1.78
   Acetyl-CoA + Heparan sulfate alpha-D-glucosaminide <=> CoA + Heparan sulfate N-acetyl-alpha-D-glucosaminide  (cytosol)

33. D-glucose O-acetyltransferase (rxn08607), EC 2.3.1.79
   Acetyl-CoA + D-Glucose => CoA + 6-Acetyl-D-glucose  (cytosol)

34. Spermidine acetyltransferase (N8) (rxn09265), EC 2.3.1.57
   Acetyl-CoA + Spermidine => CoA + H+ + N8-Acetylspermidine  (cytosol)

35. Spermidine acetyltransferase (spermine) (rxn09949), EC 2.3.1.57
   2 Acetyl-CoA + Spermine => 2 CoA + 2 H+ + N1,N12-Diacetylspermine  (cytosol)

36. Acetyl-CoA:histone acetyltransferase (rxn11984), EC 2.3.1.48
   Acetyl-CoA + Histone-L-lysine => CoA + Acetylhistone  (cytosol)

37. 10-Formyltetrahydrofolate:L-glutamate ligase (ADP-forming) (rxn01210), EC 6.3.2.12, 6.3.2.17
   ATP + L-Glutamate + 10-Formyltetrahydrofolate => ADP + Phosphate + H+ + 10-Formyl-THF-L-glutamate  (cytosol)

38. 10-Formyltetrahydrofolyl L-glutamate:L-glutamate gamma-ligase (rxn06882), EC 6.3.2.17
   ATP + L-Glutamate + 10-Formyl-THF-L-glutamate => ADP + Phosphate + H+ + 10-Formyl-THF-polyglutamate  (cytosol)

39. 4-Hydroxy-L-glutamate:2-oxoglutarate aminotransferase (rxn02339), EC 2.6.1.23, 2.6.1.1
   2-Oxoglutarate + 4-Hydroxy-L-glutamate <=> L-Glutamate + 4-Hydroxy-2-oxoglutarate  (cytosol)

40. rxn04286
   dTDP-4-oxo-6-deoxy-D-glucose <=> dTDP-3-oxo-6-deoxy-D-glucose  (cytosol)

41. Oxalosuccinate:NADP+ oxidoreductase (decarboxylating) (rxn05794), EC 1.1.1.42
   NADPH + CO2 + 2-Oxoglutarate => NADP + 2 H+ + Oxalosuccinate  (cytosol)

42. 2-oxoglutarate synthase (rev) (rxn05939), EC 1.2.7.3
   CO2 + H+ + Succinyl-CoA + Reducedferredoxin <=> CoA + 2-Oxoglutarate + Oxidizedferredoxin  (cytosol)

43. rxn11732, EC 1.1.1.95
   NADH + 2-Oxoglutarate + H+ => NAD + 2-Hydroxyglutarate  (cytosol)

44. Reduced ferredoxin:H+ oxidoreductase (rxn05759), EC 1.12.7.2
   2 Oxidizedferredoxin + H2 => 2 H+ + 2 Reducedferredoxin  (cytosol)

45. Ferredoxin:NADP+ oxidoreductase (rxn05937), EC 1.18.1.2
   NADP + H+ + Reducedferredoxin <=> NADPH + Oxidizedferredoxin  (cytosol)

46. Ferredoxin:NAD oxidoreductase (rxn06990), EC 1.18.1.3
   NADH + Oxidizedferredoxin => NAD + H+ + Reducedferredoxin  (cytosol)

47. 3-(indol-3-yl)pyruvate:ferredoxin oxidoreductase (rxn07193), EC 1.2.7.8
   CO2 + H+ + S-2-(Indol-3-yl)acetyl-CoA + Reducedferredoxin => CoA + Indolepyruvate + Oxidizedferredoxin  (cytosol)

48. Phosphoenolpyruvate:protein-L-histidine N-pros-phosphotransferase (rxn06200), EC 2.7.3.9
   Pyruvate + H+ + Protein N-pros-phosphohistidine => Phosphoenolpyruvate + Protein histidine  (cytosol)

49. UTP:pyruvate O2-phosphotransferase (rxn00460), EC 2.7.1.40
   UDP + Phosphoenolpyruvate => Pyruvate + UTP  (cytosol)

50. PDH2 (rxn10951), EC 1.2.7.1
   CoA + Pyruvate + FMN + H+ => CO2 + Acetyl-CoA + FMNH2  (cytosol)

51. TMDSf (rxn11007), EC 2.1.1.45
   5-10-Methylenetetrahydrofolate + dUMP + FMNH2 <=> FMN + Tetrahydrofolate + dTMP  (cytosol)

52. 5,6,7,8-Tetrahydrofolate:NAD+ oxidoreductase (rxn00685), EC 1.5.1.3
   NAD + Tetrahydrofolate => NADH + 3 H+ + Folate  (cytosol)

53. 5,6,7,8-Tetrahydrofolate:NADP+ oxidoreductase (rxn00687), EC 1.5.1.3
   NADP + Tetrahydrofolate => NADPH + 3 H+ + Folate  (cytosol)

54. rxn90004, EC 2.7.1.40
   Pyruvate + dCTP <=> Phosphoenolpyruvate + dCDP  (cytosol)

55. ITP:pyruvate O2-phosphotransferase (rxn00517), EC 2.7.1.40
   Phosphoenolpyruvate + IDP => Pyruvate + ITP  (cytosol)

56. rxn90005, EC 2.7.1.40
   Pyruvate + TTP <=> Phosphoenolpyruvate + dTDP  (cytosol)

57. ITP:D-fructose-6-phosphate 1-phosphotransferase (rxn00557), EC 2.7.1.11
   ITP + D-fructose-6-phosphate => IDP + D-fructose-1,6-bisphosphate  (cytosol)

58. adentylate kinase (ITP) (rxn08067), EC 2.7.4.3
   AMP + ITP <=> ADP + IDP  (cytosol)

59. ITP:Sedoheptulose 7-phosphate 1-phosphotransferase (rxn01348), EC 2.7.1.11
   ITP + Sedoheptulose7-phosphate => IDP + Sedoheptulose 1,7-bisphosphate  (cytosol)

60. UTP:D-fructose-6-phosphate 1-phosphotransferase (rxn00556), EC 2.7.1.11
   UTP + D-fructose-6-phosphate => UDP + D-fructose-1,6-bisphosphate  (cytosol)

61. UTP:Sedoheptulose 7-phosphate 1-phosphotransferase (rxn01347), EC 2.7.1.11
   UTP + Sedoheptulose7-phosphate => UDP + Sedoheptulose 1,7-bisphosphate  (cytosol)

62. UDP-N-acetylglucosamine diphosphorylase (rxn09486), EC 2.7.7.23
   UTP + N-Acetyl-D-glucosamine1-phosphate <=> PPi + UDP-N-acetyl-D-galactosamine  (cytosol)

63. UDP-N-acetyl-D-galactosamine:D-glucuronyl-N-acetyl-1,3-beta-D- (rxn06741), EC 2.4.1.175
   UDP-N-acetyl-D-galactosamine + D-Glucuronyl-N-acetyl-1,3-beta-D-galactosaminylproteoglycan <=> UDP + N-Acetyl-beta-D-galactosaminyl-1,4-beta-D-glucuronyl-N-acetyl-1,3- beta-D-galactosaminylproteoglycan  (cytosol)

64. UDP-N-acetyl-D-galactosamine pyrophosphohydrolase (periplasm) (rxn09340), EC 3.6.1.45
   H2O + UDP-N-acetyl-D-galactosamine => UMP + N-Acetyl-D-galactosamine 1-phosphate  (cytosol)

65. UDPMurAc(oyl-L-Ala-D-gamma-Glu-L-Lys-D-Ala-D-Ala):undecaprenyl- (rxn03902), EC 2.7.8.13
   Undecaprenylphosphate + UDP-N-acetylmuramoyl-L-alanyl-D-glutamyl-L-lysyl-D-alanyl-D-alanine <=> UMP + N-acetylmuramoyl-L-alanyl-D-glutamyl-L-lysyl-D-alanyl-D-alanine-diphosphoundecaprenol  (cytosol)

66. UDP-N-acetylglucosamine-N-acetylmuramyl-(pentapeptide)pyrophosphoryl-undecaprenol N-acetylglucosamine transferase (rxn03405), EC 2.4.1.227
   UDP-N-acetylglucosamine + N-acetylmuramoyl-L-alanyl-D-glutamyl-L-lysyl-D-alanyl-D-alanine-diphosphoundecaprenol <=> UDP + Undecaprenyl-diphospho-N-acetylmuramoyl-(N-acetylglucosamine)-L-alanyl-D-glutamyl-L-lysyl-D-alanyl-D-alanine  (cytosol)

67. Undecaprenyl-diphospho-N-acetylmuramoyl-(N-acetylglucosamine)- (rxn03406), EC 6.3.1.2
   ATP + NH3 + Undecaprenyl-diphospho-N-acetylmuramoyl-(N-acetylglucosamine)-L-alanyl-D-glutamyl-L-lysyl-D-alanyl-D-alanine => ADP + Phosphate + H+ + Undecaprenyl-diphospho-N-acetylmuramoyl-(N-acetylglucosamine)-L-alanyl-D-glutaminyl-L-lysyl-D-alanyl-D-alanine  (cytosol)

68. N-acetyl-D-galactosamine 1-phosphatase (periplasm) (rxn08035), EC 3.1.3.10
   H2O + N-Acetyl-D-galactosamine 1-phosphate => Phosphate + H+ + N-Acetyl-D-chondrosamine  (cytosol)

69. CTP:Sedoheptulose 7-phosphate 1-phosphotransferase (rxn01346), EC 2.7.1.11
   CTP + Sedoheptulose7-phosphate => CDP + Sedoheptulose 1,7-bisphosphate  (cytosol)

70. CTP:N-acylneuraminate cytidylyltransferase (rxn01892), EC 2.7.7.43
   CTP + N-Acylneuraminate => PPi + CMP-N-acylneuraminate  (cytosol)

71. CDP-diacylglycerol synthetase (n-C12:0) (rxn08306), EC 2.7.7.41
   CTP + 1,2-didodecanoyl-sn-glycerol 3-phosphate <=> PPi + CDP-1,2-didodecanoylglycerol  (cytosol)

72. Phosphatidylglycerol synthase (n-C12:0) (rxn09108), EC 2.7.8.5
   Glycerol-3-phosphate + CDP-1,2-didodecanoylglycerol <=> CMP + Phosphatidylglycerophosphate didodecanoyl  (cytosol)

73. phosphatidylglycerol phosphate phosphatase (n-C14:0) (rxn09101), EC 3.1.3.27
   H2O + Phosphatidylglycerophosphate didodecanoyl => Phosphate + H+ + Phosphatidylglycerol didodecanoyl  (cytosol)

74. Phosphatidylserine syntase (n-C12:0) (rxn09205), EC 2.7.8.8
   L-Serine + CDP-1,2-didodecanoylglycerol => CMP + H+ + phosphatidylserine didodecanoyl  (cytosol)

75. Phosphatidylserine decarboxylase (n-C12:0) (rxn09197), EC 4.1.1.65
   2 H+ + phosphatidylserine didodecanoyl <=> CO2 + phosphatidylethanolamine didodecanoyl  (cytosol)

76. CDP-diacylglycerol synthetase (n-C14:0) (rxn08307), EC 2.7.7.41
   CTP + 1,2-ditetradecanoyl-sn-glycerol 3-phosphate <=> PPi + CDP-1,2-ditetradecanoylglycerol  (cytosol)

77. Phosphatidylglycerol synthase (n-C14:0) (rxn09109), EC 2.7.8.5
   Glycerol-3-phosphate + CDP-1,2-ditetradecanoylglycerol <=> CMP + Phosphatidylglycerophosphate ditetradecanoyl  (cytosol)

78. phosphatidylglycerol phosphate phosphatase (n-C14:0) (rxn09102), EC 3.1.3.27
   H2O + Phosphatidylglycerophosphate ditetradecanoyl => Phosphate + H+ + Phosphatidylglycerol ditetradecanoyl  (cytosol)

79. Phosphatidylserine syntase (n-C14:0) (rxn09206), EC 2.7.8.8
   L-Serine + CDP-1,2-ditetradecanoylglycerol => CMP + H+ + phosphatidylserine ditetradecanoyl  (cytosol)

80. Phosphatidylserine decarboxylase (n-C14:0) (rxn09198), EC 4.1.1.65
   2 H+ + phosphatidylserine ditetradecanoyl <=> CO2 + phosphatidylethanolamine ditetradecanoyl  (cytosol)

81. CDP-diacylglycerol synthetase (n-C14:1) (rxn08308), EC 2.7.7.41
   CTP + 1,2-ditetradec-7-enoyl-sn-glycerol 3-phosphate <=> PPi + CDP-1,2-ditetradec-7-enoylglycerol  (cytosol)

82. Phosphatidylglycerol synthase (n-C14:1) (rxn09110), EC 2.7.8.5
   Glycerol-3-phosphate + CDP-1,2-ditetradec-7-enoylglycerol <=> CMP + Phosphatidylglycerophosphate ditetradec-7-enoyl  (cytosol)

83. phosphatidylglycerol phosphate phosphatase (n-C14:1) (rxn09103), EC 3.1.3.27
   H2O + Phosphatidylglycerophosphate ditetradec-7-enoyl => Phosphate + H+ + Phosphatidylglycerol ditetradec-7-enoyl  (cytosol)

84. Phosphatidylserine syntase (n-C14:1) (rxn09207), EC 2.7.8.8
   L-Serine + CDP-1,2-ditetradec-7-enoylglycerol => CMP + H+ + phosphatidylserine ditetradec-7-enoyl  (cytosol)

85. Phosphatidylserine decarboxylase (n-C14:1) (rxn09199), EC 4.1.1.65
   2 H+ + phosphatidylserine ditetradec-7-enoyl <=> CO2 + phosphatidylethanolamine ditetradec-7-enoyl  (cytosol)

86. CDP-diacylglycerol synthetase (n-C16:0) (rxn08309), EC 2.7.7.41
   CTP + 1,2-dihexadecanoyl-sn-glycerol 3-phosphate <=> PPi + CDP-1,2-dihexadecanoylglycerol  (cytosol)

87. Phosphatidylglycerol synthase (n-C16:0) (rxn09111), EC 2.7.8.5
   Glycerol-3-phosphate + CDP-1,2-dihexadecanoylglycerol => CMP + Phosphatidylglycerophosphate dihexadecanoyl  (cytosol)

88. phosphatidylglycerol phosphate phosphatase (n-C16:0) (rxn09104), EC 3.1.3.27
   H2O + Phosphatidylglycerophosphate dihexadecanoyl => Phosphate + H+ + Phosphatidylglycerol dihexadecanoyl  (cytosol)

89. Phosphatidylserine syntase (n-C16:0) (rxn09208), EC 2.7.8.8
   L-Serine + CDP-1,2-dihexadecanoylglycerol => CMP + H+ + phosphatidylserine dihexadecanoyl  (cytosol)

90. Phosphatidylserine decarboxylase (n-C16:0) (rxn09200), EC 4.1.1.65
   2 H+ + phosphatidylserine dihexadecanoyl <=> CO2 + phosphatidylethanolamine dihexadecanoyl  (cytosol)

91. CDP-diacylglycerol synthetase (n-C16:1) (rxn08310), EC 2.7.7.41
   CTP + 1,2-dihexadec-9-enoyl-sn-glycerol 3-phosphate <=> PPi + CDP-1,2-dihexadec-9-enoylglycerol  (cytosol)

92. Phosphatidylglycerol synthase (n-C16:1) (rxn09112), EC 2.7.8.5
   Glycerol-3-phosphate + CDP-1,2-dihexadec-9-enoylglycerol <=> CMP + Phosphatidylglycerophosphate dihexadec-9-enoyl  (cytosol)

93. phosphatidylglycerol phosphate phosphatase (n-C16:1) (rxn09105), EC 3.1.3.27
   H2O + Phosphatidylglycerophosphate dihexadec-9-enoyl => Phosphate + H+ + Phosphatidylglycerol dihexadec-9-enoyl  (cytosol)

94. cyclopropane fatty acid synthase (Phosphatidylglycerol, n-C16:0) (rxn08207), EC 2.1.1.79
   2 S-Adenosyl-L-methionine + Phosphatidylglycerol dihexadec-9-enoyl => 2 S-Adenosyl-homocysteine + 2 H+ + cyclopropane phosphatidylglycerol dihexadec-9,10-cyclo-anoyl  (cytosol)

95. S-Adenosyl-L-methionine:uroporphyrin-III C-methyltransferase (rxn02776), EC 2.1.1.107
   2 S-Adenosyl-L-methionine + 2 H+ + Uroporphyrin III <=> 2 S-Adenosyl-homocysteine + Sirohydrochlorin  (cytosol)

96. uroporphyrinogen methyltransferase (rxn09557), EC 2.1.1.107
   2 S-Adenosyl-L-methionine + UroporphyrinogenIII <=> 2 S-Adenosyl-homocysteine + 4 H+ + Sirohydrochlorin  (cytosol)

97. sirohydrochlorin ferrochelatase (rxn12221)
   Fe2+ + Sirohydrochlorin <=> 2 H+ + Siroheme  (cytosol)

98. Phosphatidylserine syntase (n-C16:1) (rxn09209), EC 2.7.8.8
   L-Serine + CDP-1,2-dihexadec-9-enoylglycerol => CMP + H+ + phosphatidylserine dihexadec-9-enoyl  (cytosol)

99. Phosphatidylserine decarboxylase (n-C16:1) (rxn09201), EC 4.1.1.65
   2 H+ + phosphatidylserine dihexadec-9-enoyl <=> CO2 + phosphatidylethanolamine dihexadec-9enoyl  (cytosol)

100. cyclopropane fatty acid synthase (Phosphatidylethanolamine, n-C16:0) (rxn08206), EC 2.1.1.79
   2 S-Adenosyl-L-methionine + phosphatidylethanolamine dihexadec-9enoyl => 2 S-Adenosyl-homocysteine + 3 H+ + cyclopropane phosphatidylethanolamine dihexadec-9,10-cyclo-anoyl  (cytosol)

101. CDP-diacylglycerol synthetase (n-C18:0) (rxn08311), EC 2.7.7.41
   CTP + 1,2-dioctadecanoyl-sn-glycerol 3-phosphate <=> PPi + CDP-1,2-dioctadecanoylglycerol  (cytosol)

102. Phosphatidylglycerol synthase (n-C18:0) (rxn09113), EC 2.7.8.5
   Glycerol-3-phosphate + CDP-1,2-dioctadecanoylglycerol <=> CMP + Phosphatidylglycerophosphate dioctadecanoyl  (cytosol)

103. phosphatidylglycerol phosphate phosphatase (n-C18:0) (rxn09106), EC 3.1.3.27
   H2O + Phosphatidylglycerophosphate dioctadecanoyl => Phosphate + H+ + Phosphatidylglycerol dioctadecanoyl  (cytosol)

104. Phosphatidylserine syntase (n-C18:0) (rxn09210), EC 2.7.8.8
   L-Serine + CDP-1,2-dioctadecanoylglycerol => CMP + H+ + phosphatidylserine dioctadecanoyl  (cytosol)

105. Phosphatidylserine decarboxylase (n-C18:0) (rxn09202), EC 4.1.1.65
   2 H+ + phosphatidylserine dioctadecanoyl <=> CO2 + phosphatidylethanolamine dioctadecanoyl  (cytosol)

106. CDP-diacylglycerol synthetase (n-C18:1) (rxn08312), EC 2.7.7.41
   CTP + 1,2-dioctadec-11-enoyl-sn-glycerol 3-phosphate <=> PPi + CDP-1,2-dioctadec-11-enoylglycerol  (cytosol)

107. Phosphatidylglycerol synthase (n-C18:1) (rxn09114), EC 2.7.8.5
   Glycerol-3-phosphate + CDP-1,2-dioctadec-11-enoylglycerol <=> CMP + Phosphatidylglycerophosphate dioctadec-11-enoyl  (cytosol)

108. phosphatidylglycerol phosphate phosphatase (n-C18:1) (rxn09107), EC 3.1.3.27
   H2O + Phosphatidylglycerophosphate dioctadec-11-enoyl => Phosphate + H+ + Phosphatidylglycerol dioctadec-11-enoyl  (cytosol)

109. cyclopropane fatty acid synthase (Phosphatidylglycerol, n-C18:0) (rxn08209), EC 2.1.1.79
   2 S-Adenosyl-L-methionine + Phosphatidylglycerol dioctadec-11-enoyl => 2 S-Adenosyl-homocysteine + 2 H+ + cyclopropane phosphatidylglycerol dioctadec-11,12-cyclo-anoyl  (cytosol)

110. Phosphatidylserine syntase (n-C18:1) (rxn09211), EC 2.7.8.8
   L-Serine + CDP-1,2-dioctadec-11-enoylglycerol => CMP + H+ + phosphatidylserine dioctadec-11-enoyl  (cytosol)

111. Phosphatidylserine decarboxylase (n-C18:1) (rxn09203), EC 4.1.1.65
   2 H+ + phosphatidylserine dioctadec-11-enoyl <=> CO2 + phosphatidylethanolamine dioctadec-11-enoyl  (cytosol)

112. cyclopropane fatty acid synthase (Phosphatidylethanolamine, n-C18:0) (rxn08208), EC 2.1.1.79
   2 S-Adenosyl-L-methionine + phosphatidylethanolamine dioctadec-11-enoyl => 2 S-Adenosyl-homocysteine + 3 H+ + cyclopropane phosphatidylethanolamine dioctadec-11,12-cyclo-anoyl  (cytosol)

113. ribonucleoside-triphosphate reductase (CTP) (flavodoxin) (rxn09237)
   CTP + flavodoxin (reduced) <=> H2O + dCTP + flavodoxin (oxidized)  (cytosol)

114. flavodoxin reductase (NADPH) (rxn08519), EC 1.18.1.2
   NADPH + H+ + flavodoxin (oxidized) <=> NADP + flavodoxin (reduced)  (cytosol)

115. ribonucleoside-triphosphate reductase (ATP) (flavodoxin) (rxn09235)
   ATP + flavodoxin (reduced) <=> H2O + dATP + flavodoxin (oxidized)  (cytosol)

116. rxn90003, EC 2.7.2.3
   H+ + dATP + 3-Phosphoglycerate <=> dADP + 1,3-Bisphospho-D-glycerate  (cytosol)

117. rxn90002, EC 2.7.2.3
   H+ + 3-Phosphoglycerate + dGTP <=> 1,3-Bisphospho-D-glycerate + dGDP  (cytosol)

118. mevalonate kinase (ctp) (rxn09616), EC 2.7.1.36
   CTP + Mevalonic acid => CDP + 5-phosphomevalonate  (cytosol)

119. phosphopantothenate-cysteine ligase (rxn10003), EC 6.3.2.5
   CTP + L-Cysteine + 4-phosphopantothenate => Phosphate + H+ + CDP + (R)-4'-Phosphopantothenoyl-L-cysteine  (cytosol)

120. isoheptadecanoyl-phosphatidate cytidylyltransferase (rxn10220), EC 2.7.7.41
   CTP + 1,2-diisoheptadecanoyl-sn-glycerol 3-phosphate <=> PPi + CDP-1,2-diisoheptadecanoylglycerol  (cytosol)

121. isoheptadecanoyl-CDPdiacylglycerol-serine O-phosphatidyltransferase (rxn10226), EC 2.7.8.8
   L-Serine + CDP-1,2-diisoheptadecanoylglycerol => CMP + H+ + Diisoheptadecanoylphosphatidylserine  (cytosol)

122. isoheptadecanoyl-CDPdiacylglycerol:sn-glycerol-3-phosphate 3-phosphatidyltransferase (rxn10259), EC 2.7.8.5
   Glycerol-3-phosphate + CDP-1,2-diisoheptadecanoylglycerol => CMP + Diisoheptadecanoylphosphatidylglycerophosphate  (cytosol)

123. isoheptadecanoyl-Phosphatidylglycerophosphate phosphohydrolase (rxn10265), EC 3.1.3.27
   H2O + Diisoheptadecanoylphosphatidylglycerophosphate => Phosphate + H+ + Diisoheptadecanoylphosphatidylglycerol  (cytosol)

124. anteisoheptadecanoyl-phosphatidate cytidylyltransferase (rxn10221), EC 2.7.7.41
   CTP + 1,2-dianteisoheptadecanoyl-sn-glycerol 3-phosphate <=> PPi + CDP-1,2-dianteisoheptadecanoylglycerol  (cytosol)

125. anteisoheptadecanoyl-CDPdiacylglycerol-serine O-phosphatidyltransferase (rxn10227), EC 2.7.8.8
   L-Serine + CDP-1,2-dianteisoheptadecanoylglycerol => CMP + H+ + Dianteisoheptadecanoylphosphatidylserine  (cytosol)

126. anteisoheptadecanoyl-CDPdiacylglycerol:sn-glycerol-3-phosphate 3-phosphatidyltransferase (rxn10260), EC 2.7.8.5
   Glycerol-3-phosphate + CDP-1,2-dianteisoheptadecanoylglycerol => CMP + Dianteisoheptadecanoylphosphatidylglycerophosphate  (cytosol)

127. anteisoheptadecanoyl-Phosphatidylglycerophosphate phosphohydrolase (rxn10266), EC 3.1.3.27
   H2O + Dianteisoheptadecanoylphosphatidylglycerophosphate => Phosphate + H+ + Dianteisoheptadecanoylphosphatidylglycerol  (cytosol)

128. isotetradecanoyl-phosphatidate cytidylyltransferase (rxn10222), EC 2.7.7.41
   CTP + 1,2-diisotetradecanoyl-sn-glycerol 3-phosphate <=> PPi + CDP-1,2-diisotetradecanoylglycerol  (cytosol)

129. isotetradecanoyl-CDPdiacylglycerol-serine O-phosphatidyltransferase (rxn10228), EC 2.7.8.8
   L-Serine + CDP-1,2-diisotetradecanoylglycerol => CMP + H+ + Diisotetradecanoylphosphatidylserine  (cytosol)

130. isotetradecanoyl-CDPdiacylglycerol:sn-glycerol-3-phosphate 3-phosphatidyltransferase (rxn10261), EC 2.7.8.5
   Glycerol-3-phosphate + CDP-1,2-diisotetradecanoylglycerol => CMP + Diisotetradecanoylphosphatidylglycerophosphate  (cytosol)

131. isotetradecanoyl-Phosphatidylglycerophosphate phosphohydrolase (rxn10267), EC 3.1.3.27
   H2O + Diisotetradecanoylphosphatidylglycerophosphate => Phosphate + H+ + Diisotetradecanoylphosphatidylglycerol  (cytosol)

132. isopentadecanoyl-phosphatidate cytidylyltransferase (rxn10223), EC 2.7.7.41
   CTP + 1,2-diisopentadecanoyl-sn-glycerol 3-phosphate <=> PPi + CDP-1,2-diisopentadecanoylglycerol  (cytosol)

133. isopentadecanoyl-CDPdiacylglycerol-serine O-phosphatidyltransferase (rxn10229), EC 2.7.8.8
   L-Serine + CDP-1,2-diisopentadecanoylglycerol => CMP + H+ + Diisopentadecanoylphosphatidylserine  (cytosol)

134. isopentadecanoyl-CDPdiacylglycerol:sn-glycerol-3-phosphate 3-phosphatidyltransferase (rxn10262), EC 2.7.8.5
   Glycerol-3-phosphate + CDP-1,2-diisopentadecanoylglycerol => CMP + Diisopentadecanoylphosphatidylglycerophosphate  (cytosol)

135. isopentadecanoyl-Phosphatidylglycerophosphate phosphohydrolase (rxn10268), EC 3.1.3.27
   H2O + Diisopentadecanoylphosphatidylglycerophosphate => Phosphate + H+ + Diisopentadecanoylphosphatidylglycerol  (cytosol)

136. anteisopentadecanoyl-phosphatidate cytidylyltransferase (rxn10224), EC 2.7.7.41
   CTP + 1,2-dianteisopentadecanoyl-sn-glycerol 3-phosphate <=> PPi + CDP-1,2-dianteisopentadecanoylglycerol  (cytosol)

137. anteisopentadecanoyl-CDPdiacylglycerol-serine O-phosphatidyltransferase (rxn10230), EC 2.7.8.8
   L-Serine + CDP-1,2-dianteisopentadecanoylglycerol => CMP + H+ + Dianteisopentadecanoylphosphatidylserine  (cytosol)

138. anteisopentadecanoyl-CDPdiacylglycerol:sn-glycerol-3-phosphate 3-phosphatidyltransferase (rxn10263), EC 2.7.8.5
   Glycerol-3-phosphate + CDP-1,2-dianteisopentadecanoylglycerol => CMP + Dianteisopentadecanoylphosphatidylglycerophosphate  (cytosol)

139. anteisopentadecanoyl-Phosphatidylglycerophosphate phosphohydrolase (rxn10269), EC 3.1.3.27
   H2O + Dianteisopentadecanoylphosphatidylglycerophosphate => Phosphate + H+ + Dianteisopentadecanoylphosphatidylglycerol  (cytosol)

140. isohexadecanoyl-phosphatidate cytidylyltransferase (rxn10225), EC 2.7.7.41
   CTP + 1,2-diisohexadecanoyl-sn-glycerol 3-phosphate <=> PPi + CDP-1,2-diisohexadecanoylglycerol  (cytosol)

141. isohexadecanoyl-CDPdiacylglycerol-serine O-phosphatidyltransferase (rxn10231), EC 2.7.8.8
   L-Serine + CDP-1,2-diisohexadecanoylglycerol => CMP + H+ + Diisohexadecanoylphosphatidylserine  (cytosol)

142. isohexadecanoyl-CDPdiacylglycerol:sn-glycerol-3-phosphate 3-phosphatidyltransferase (rxn10264), EC 2.7.8.5
   Glycerol-3-phosphate + CDP-1,2-diisohexadecanoylglycerol => CMP + Diisohexadecanoylphosphatidylglycerophosphate  (cytosol)

143. isohexadecanoyl-Phosphatidylglycerophosphate phosphohydrolase (rxn10270), EC 3.1.3.27
   H2O + Diisohexadecanoylphosphatidylglycerophosphate => Phosphate + H+ + Diisohexadecanoylphosphatidylglycerol  (cytosol)

144. D-Glucose-6-phosphate ketol-isomerase (rxn00558), EC 5.3.1.9
   D-glucose-6-phosphate <=> D-fructose-6-phosphate  (cytosol)

145. 6-Phospho-beta-D-glucosyl-(1,4)-D-gluxose glucohydrolase (rxn00608), EC 3.2.1.86
   H2O + cellobiose 6-phoshate => D-Glucose + D-glucose-6-phosphate  (cytosol)

146. xylose isomerase (rxn00223), EC 5.3.1.5
   D-Glucose <=> D-Fructose  (cytosol)

147. ATP:D-fructose 6-phosphotransferase (rxn00547), EC 2.7.1.1, 2.7.1.4
   ATP + D-Fructose => ADP + D-fructose-6-phosphate  (cytosol)

148. Amylomaltase (maltohexaose) (rxn08129), EC 2.4.1.25
   Maltose + Maltohexaose <=> D-Glucose + Maltoheptaose  (cytosol)

149. Glucokinase (rxn09502), EC 2.7.1.2
   ATP + D-Glucose => ADP + beta-D-Glucose 6-phosphate  (cytosol)

150. beta-glucosidase (methyl-alpha-D-glucoside) (rxn09978), EC 3.2.1.21
   H2O + alpha-Methyl-D-glucoside <=> D-Glucose + Methanol  (cytosol)

151. beta-glucosidase (rxn09979), EC 3.2.1.21
   H2O + beta-Methylglucoside <=> D-Glucose + Methanol  (cytosol)

152. Protein-L-glutamate-O4-methyl-ester acylhydrolase (rxn06196), EC 3.1.1.61
   H2O + Protein glutamate methyl ester <=> H+ + Methanol + Protein glutamate  (cytosol)

153. S-Adenosyl-L-methionine:protein-L-glutamate O-methyltransferase (rxn06195), EC 2.1.1.80
   S-Adenosyl-L-methionine + Protein glutamate => S-Adenosyl-homocysteine + Protein glutamate methyl ester  (cytosol)

154. 1L-myo-Inositol-1-phosphate lyase (isomerizing) (rxn00609), EC 5.5.1.4
   Inositol 1-phosphate <=> D-glucose-6-phosphate  (cytosol)

155. Glycerophosphodiester glycerophosphohydrolase (rxn00622), EC 3.1.4.46
   H2O + Glycerophosphodiester => Alcohol + Glycerol-3-phosphate  (cytosol)

156. thiol-containing-reductant:hydroperoxide oxidoreductase (rxn12013), EC 1.11.1.15
   H2O + Alcohol + R-S-S-R => 2 RSH + ROOH  (cytosol)

157. thiol-containing-reductant:hydroperoxide oxidoreductase (rxn07199), EC 1.11.1.15
   2 RSH + ROOH <=> H2O + ROH + R-S-S-R  (cytosol)

158. G3POA_BS (rxn05269), EC 2.3.1.15
   Glycerol-3-phosphate + 0.1 Palmitoyl-CoA + 0.03 strcoa + 0.03 Myristoyl-CoA + 0.07 fa11coa + 0.17 fa12coa + 0.01 fa1coa + 0.2 fa3coa + 0.34 fa4coa + 0.05 fa6coa <=> CoA + 0.01 1ag3p_BS  (cytosol)

159. glycerol-3-phosphate O-acyltransferase (rxn10410), EC 2.3.1.15
   Glycerol-3-phosphate + 0.1 Palmitoyl-CoA + 0.03 strcoa + 0.03 Myristoyl-CoA + 0.07 Iso-C17:0 CoA + 0.17 Anteiso-C17:0 CoA + 0.01 Iso-C14:0 CoA + 0.2 Iso-C15:0 CoA + 0.34 Anteiso-C15:0 CoA + 0.05 Iso-C16:0 CoA <=> CoA + 0.01 1ag3p_BS  (cytosol)

160. glycerol-3-phosphate acyltransferase (C12:0) (rxn08546), EC 2.3.1.15
   Glycerol-3-phosphate + Dodecanoyl-ACP => ACP + 1-dodecanoyl-sn-glycerol 3-phosphate  (cytosol)

161. 1-tetradec-7-enoyl-sn-glycerol 3-phosphate O-acyltransferase (n-C14:1) (rxn08085), EC 2.3.1.51
   Tetradecenoyl-ACP + 1-tetradec-7-enoyl-sn-glycerol 3-phosphate <=> ACP + 1,2-ditetradec-7-enoyl-sn-glycerol 3-phosphate  (cytosol)

162. 1-octadec-7-enoyl-sn-glycerol 3-phosphate O-acyltransferase (n-C18:1) (rxn08089), EC 2.3.1.51
   Octadecenoyl-ACP + 1-octadec-11-enoyl-sn-glycerol 3-phosphate <=> ACP + 1,2-dioctadec-11-enoyl-sn-glycerol 3-phosphate  (cytosol)

163. glycerol-3-phosphate acyltransferase (C14:1) (rxn08548), EC 2.3.1.15
   Glycerol-3-phosphate + Tetradecenoyl-ACP <=> ACP + 1-tetradec-7-enoyl-sn-glycerol 3-phosphate  (cytosol)

164. glycerol-3-phosphate acyltransferase (C18:1) (rxn08552), EC 2.3.1.15
   Glycerol-3-phosphate + Octadecenoyl-ACP <=> ACP + 1-octadec-11-enoyl-sn-glycerol 3-phosphate  (cytosol)

165. Lysophospholipase L1 (2-acylglycerophosphotidate, n-C18:1) (periplasm) (rxn08802), EC 3.1.1.5
   H2O + 1-octadec-11-enoyl-sn-glycerol 3-phosphate => H+ + Glycerol-3-phosphate + octadecenoate  (cytosol)

166. glycerol-3-phosphate acyltransferase (C14:0) (rxn08547), EC 2.3.1.15
   Glycerol-3-phosphate + Myristoyl-ACP => ACP + 1-tetradecanoyl-sn-glycerol 3-phosphate  (cytosol)

167. 1-tetradecanoyl-sn-glycerol 3-phosphate O-acyltransferase (n-C14:0) (rxn08084), EC 2.3.1.51
   Myristoyl-ACP + 1-tetradecanoyl-sn-glycerol 3-phosphate => ACP + 1,2-ditetradecanoyl-sn-glycerol 3-phosphate  (cytosol)

168. Phosphatidate phosphatase (n-C14:0) (rxn09063), EC 3.1.3.4
   H2O + 1,2-ditetradecanoyl-sn-glycerol 3-phosphate => Phosphate + H+ + 1,2-Diacyl-sn-glycerol ditetradecanoyl  (cytosol)

169. diacylglycerol kinase (n-C14:0) (rxn08295), EC 2.7.1.107
   ATP + 1,2-Diacyl-sn-glycerol ditetradecanoyl => ADP + 1,2-ditetradecanoyl-sn-glycerol 3-phosphate  (cytosol)

170. Lysophospholipase L1 (2-acylglycerophosphotidate, n-C14:0) (periplasm) (rxn08797), EC 3.1.1.5
   H2O + 1-tetradecanoyl-sn-glycerol 3-phosphate => H+ + Glycerol-3-phosphate + Myristic acid  (cytosol)

171. glycerol-3-phosphate acyltransferase (C16:0) (rxn08549), EC 2.3.1.15
   Glycerol-3-phosphate + Palmitoyl-ACP => ACP + 1-hexadecanoyl-sn-glycerol 3-phosphate  (cytosol)

172. 1-hexadecanoyl-sn-glycerol 3-phosphate O-acyltransferase (n-C16:0) (rxn08086), EC 2.3.1.51
   Palmitoyl-ACP + 1-hexadecanoyl-sn-glycerol 3-phosphate => ACP + 1,2-dihexadecanoyl-sn-glycerol 3-phosphate  (cytosol)

173. Phosphatidate phosphatase (n-C16:0) (rxn09065), EC 3.1.3.4
   H2O + 1,2-dihexadecanoyl-sn-glycerol 3-phosphate => Phosphate + H+ + 1,2-Diacyl-sn-glycerol dihexadecanoyl  (cytosol)

174. diacylglycerol kinase (n-C16:0) (rxn08297), EC 2.7.1.107
   ATP + 1,2-Diacyl-sn-glycerol dihexadecanoyl => ADP + 1,2-dihexadecanoyl-sn-glycerol 3-phosphate  (cytosol)

175. Lysophospholipase L1 (2-acylglycerophosphotidate, n-C16:0) (periplasm) (rxn08799), EC 3.1.1.5
   H2O + 1-hexadecanoyl-sn-glycerol 3-phosphate => H+ + Glycerol-3-phosphate + Palmitate  (cytosol)

176. glycerol-3-phosphate acyltransferase (C16:1) (rxn08550), EC 2.3.1.15
   Glycerol-3-phosphate + Hexadecenoyl-ACP => ACP + 1-hexadec-9-enoyl-sn-glycerol 3-phosphate  (cytosol)